One subsystem of 1382925.3 (emmamglass/PATHGENN), a genome-scale metabolic model of Helicobacter pylori oki673: 10 reactions and 9 genes.
The model file names no subsystems; reactions are grouped by the subsystem or pathway that their identifiers have in BiGG, VMH, KEGG or MetaCyc, so a group may be only a fragment of its pathway.
Gene identifiers with a prefix, such as hpyg:HPOKI673_01855, appear to be sequence matches in KEGG and can belong to other species.

1. 1-Deoxy-D-Xylulose-5-Phosphate Synthase, EC 2.2.1.7
   Pyruvate + H+ + Glyceraldehyde3-phosphate → 1-deoxy-D-xylulose5-phosphate + CO2  (cytosol)
   Genes: hpyg:HPOKI673_01855

2. Hydroxymethylpyrimidine Kinase (Phosphorylating), EC 2.7.1.49
   Toxopyrimidine + ATP ⇌ ADP + H+ + 4-Amino-5-phosphomethyl-2-methylpyrimidine  (cytosol)
   Genes: hpye:HPOKI154_04320

3. Hydroxymethylpyrimidine Phosphokinase, EC 2.7.4.7
   4-Amino-5-phosphomethyl-2-methylpyrimidine + ATP ⇌ 4-Amino-2-methyl-5-diphosphomethylpyrimidine + ADP  (cytosol)
   Genes: hpye:HPOKI154_04320

4. Tmp-Ppase, EC 2.5.1.3
   4-Methyl-5--2-phosphoethyl-thiazole + H+ + 4-Amino-2-methyl-5-diphosphomethylpyrimidine ⇌ PPi + Thiamine phosphate  (cytosol)
   Genes: hpz:HPKB_0502 or hpyh:HPOKI828_04300

5. ATP:thiamin-phosphate phosphotransferase, EC 2.7.4.16
   Thiamine phosphate + ATP → TPP + ADP  (cytosol)
   Genes: vpr:Vpar_1042

6. Thiamin Diphosphate Phosphohydrolase, EC 3.6.1.15
   H2O + TPP ⇌ Phosphate + H+ + Thiamine phosphate  (cytosol)
   Genes: psuu:Psuf_007680

7. Rxnqt-4191.D, EC 3.1.3.-, 3.1.3.100, 3.1.3.2
   H2O + Thiamine phosphate → Thiamin + Phosphate + H+  (cytosol)
   Genes: psuu:Psuf_007680

8. Thiamine Pyrophosphokinase, EC 2.7.6.2
   ATP + Thiamin ⇌ AMP + TPP + H+  (cytosol)
   Genes: hpye:HPOKI154_06530

9. Thiamin Hydrolase, EC 3.5.99.2
   4-Methyl-5--2-hydroxyethyl-thiazole + Toxopyrimidine → H2O + Thiamin  (cytosol)
   Genes: hpyg:HPOKI673_06495

10. Hydroxyethylthiazole Kinase, EC 2.7.1.50
   ATP + 4-Methyl-5--2-hydroxyethyl-thiazole ⇌ ADP + H+ + 4-Methyl-5--2-phosphoethyl-thiazole  (cytosol)
   Genes: hpye:HPOKI154_04325

Subsystem: Thiamine metabolism